AGORA 1.03 Bacteroides graminisolvens DSM 19988: Ubiquinone and other terpenoid-quinone biosynthesis
Organism: Bacteroides graminisolvens DSM 19988
14 reactions and 7 genes.

1. S-adenosylmethione:2-demthylmenaquinone methyltransferase (menaquinone 8)
   2-Demethylmenaquinone 8 + S-Adenosyl-L-methionine <-> S-Adenosyl-L-homocysteine + H+ + Menaquinone 8  (cytosol)
   Genes: g.207058.CDS.756

2. 2-heptaprenyl-1,4-naphthoquinone methyltransferase (EC 2.1.1.163)
   S-Adenosyl-L-methionine + Demethylphylloquinone <-> S-Adenosyl-L-homocysteine + H+ + phylloquinone  (cytosol)
   Genes: g.207058.CDS.756 or g.207058.CDS.756

3. isochorismate synthase, EC 5.4.4.2
   chorismate <-> Isochorismate  (cytosol)
   Genes: g.207058.CDS.2897 or g.207058.CDS.2897 or g.207058.CDS.2897

4. 2-succinyl-5-enolpyruvyl-6-hydroxy-3-cyclohexene-1-carboxylic-acid synthase
   2-Oxoglutarate + H+ + Isochorismate -> 2-Succinyl-5-enolpyruvyl-6-hydroxy-3-cyclohexene-1-carboxylate + CO2  (cytosol)
   Genes: g.207058.CDS.2815

5. 2-octaprenyl-6-methoxyphenol hydroxylase (anaerobic)
   2-Octaprenyl-6-methoxyphenol + 2 ATP + 3 H2O + NAD+ -> 2-Octaprenyl-6-methoxy-1,4-benzoquinol + 2 ADP + 3 H+ + NADH + 2 phosphate  (cytosol)

6. 2-Octaprenyl-6-methoxy-benzoquinol methylase, EC 2.1.1.201
   2-Octaprenyl-6-methoxy-1,4-benzoquinol + S-Adenosyl-L-methionine -> 2-Octaprenyl-3-methyl-6-methoxy- 1,4-benzoquinol + S-Adenosyl-L-homocysteine + H+  (cytosol)

7. 2-Octaprenyl-3-methyl-6-methoxy-1,4-benzoquinol hydroxylase (anaerobic)
   2-Octaprenyl-3-methyl-6-methoxy- 1,4-benzoquinol + 2 ATP + 3 H2O + NAD+ -> 2-Octaprenyl-3-methyl-5-hydroxy-6-methoxy-1,4-benzoquinol + 2 ADP + 3 H+ + NADH + 2 phosphate  (cytosol)

8. 3-Dimethylubiquinonol 3-methyltransferase, EC 2.1.1.64
   2-Octaprenyl-3-methyl-5-hydroxy-6-methoxy-1,4-benzoquinol + S-Adenosyl-L-methionine -> S-Adenosyl-L-homocysteine + H+ + Ubiquinol-8  (cytosol)

9. 2-Octaprenylphenol hydroxylase (anaerobic)
   2-Octaprenylphenol + 2 ATP + 3 H2O + NAD+ -> 2-Octaprenyl-6-hydroxyphenol + 2 ADP + 3 H+ + NADH + 2 phosphate  (cytosol)

10. O-succinylbenzoate-CoA synthase, EC 4.2.1.113
   2-Succinyl-6-hydroxy-2,4-cyclohexadiene-1-carboxylate -> H2O + o-Succinylbenzoate  (cytosol)
   Genes: g.207058.CDS.2286

11. o-succinylbenzoate-CoA ligase, EC 6.2.1.26
   ATP + CoA + o-Succinylbenzoate -> AMP + Diphosphate + O-Succinylbenzoyl-CoA  (cytosol)
   Genes: g.207058.CDS.2343

12. naphthoate synthase, EC 4.1.3.36
   O-Succinylbenzoyl-CoA -> CoA + 1,4-Dihydroxy-2-naphthoate  (cytosol)
   Genes: g.207058.CDS.2764

13. 1,4-dihydroxy-2-naphthoate octaprenyltransferase (EC 2.5.1.74)
   1,4-Dihydroxy-2-naphthoate + Phytyl diphosphate <-> CO2 + Demethylphylloquinone + H+ + Diphosphate  (cytosol)
   Genes: g.207058.CDS.2025

14. 1,4-dihydroxy-2-naphthoate octaprenyltransferase, EC 2.5.1.74
   1,4-Dihydroxy-2-naphthoate + H+ + all-trans-Octaprenyl diphosphate -> 2-Demethylmenaquinol 8 + CO2 + Diphosphate  (cytosol)
   Genes: g.207058.CDS.2025